Benzoate degradation in Listeria monocytogenes serotype 1/2a str. 04-5457
Subsystem of 1196181.4 (emmamglass/PATHGENN), a genome-scale metabolic model of Listeria monocytogenes serotype 1/2a str. 04-5457. It holds 8 reactions and 11 genes.
The model file names no subsystems; reactions are grouped by the subsystem or pathway that their identifiers have in BiGG, VMH, KEGG or MetaCyc, so a group may be only a fragment of its pathway.
Gene identifiers with a prefix, such as rsc:RCFBP_11121, appear to be sequence matches in KEGG and can belong to other species.

1. 4-Carboxymuconolactone carboxy-lyase (rxn02483_c), EC 4.1.1.44
   4-Carboxymuconolactone + H+ -> CO2 + 3-oxoadipate-enol-lactone  (cytosol)
   Genes: rsc:RCFBP_11121 or mme:Marme_0104 or dti:Desti_1528 or bst:GYO_2934

2. 4-Carboxymethylbut-3-en-4-olide enol-lactonohydrolase (rxn02144_c), EC 3.1.1.24
   3-oxoadipate-enol-lactone + H2O <-> 3-Oxoadipate + H+  (cytosol)
   Genes: nsp:BMF81_04601 or csg:Cylst_2467 or mfi:DSM1535_1881

3. rxn03864 (rxn03864_c), EC 1.1.1.-
   2-Hydroxycyclohexane-1-carboxyl-CoA + NAD -> 2-Oxocyclohexane-1-carbonyl-CoA + NADH + H+  (cytosol)
   Genes: mll:B1R94_28025

4. 2,3-Dihydroxybenzoate carboxy-lyase (rxn00592_c), EC 4.1.1.46
   2,3-Dihydroxybenzoate + H+ -> Catechol + CO2  (cytosol)
   Genes: psin:CAK95_14285

5. Catechol:oxygen 2,3-oxidoreductase(decyclizing) (rxn00587_c), EC 1.13.11.2
   O2 + Catechol -> 2-Hydroxymuconic semialdehyde + H+  (cytosol)
   Genes: lmn:LM5578_0721

6. 2-Hydroxymuconate-Semialdehyde Formylhydrolase (rxn01896_c), EC 3.7.1.9
   H2O + 2-Hydroxymuconic semialdehyde -> Oxopent-4-enoate + Formate + H+  (cytosol)

7. 2,3-dihydroxybenzenesulfonate 2,3-dioxygenase (rxn07602_c), EC 1.13.11.2
   3-Sulfocatechol + H2O + O2 -> 2 H+ + Sulfite + 2-Hydroxymuconate  (cytosol)
   Genes: lmn:LM5578_0721

8. 4-oxalocrotonate tautomerase (rxn02788_c), EC 5.3.2.-, 5.3.2.6
   2-Hydroxymuconate <-> 4-Oxalocrotonate  (cytosol)
   Genes: lmo:lmo2564